One subsystem of Path2Models BMID000000142395, a genome-scale metabolic model of Lactobacillus salivarius (strain CECT 5713): 2 reactions and 3 genes.
The model assigns no subsystems; reactions are grouped by the KEGG pathway of their KEGG reaction, so a group may be only a fragment of its pathway. Arrows are two-way because the pipeline did not curate directions.

- acetate + L-cysteine zwitterion ⇌ O-acetyl-L-serine zwitterion + hydrogen sulfide in the intracellular. O3-acetyl-L-serine:hydrogen-sulfide 2-amino-2-carboxyethyltransferase (EC 2.5.1.47, 2.5.1.49, 2.5.1.65, 4.2.99.8), encoded by HN6_00022 or HN6_01436.
- CoA + O-succinyl-L-homoserinate(1-) ⇌ L-homoserine zwitterion + succinyl-CoA(5-) in the intracellular. Succinyl-CoA:L-homoserine O-succinyltransferase (EC 2.3.1.46), encoded by HN6_01435.

Subsystem: Sulfur metabolism